One subsystem of SRR9220518.asm1 (Gibbons-Lab/2021_microbiome_course_data), a genome-scale metabolic model of an organism or community that the file does not name: 6 reactions.
The model file names no subsystems; reactions are grouped by the subsystem or pathway that their identifiers have in BiGG, VMH, KEGG or MetaCyc, so a group may be only a fragment of its pathway.

reaction | equation | compartment | EC | gene rule | PMID
Acetamide transport, extracellular | Acetamide [extracellular space] => Acetamide [cytosol] | several | - | - | -
Release of biotin across the basolatral membrane | Biotin [cytosol] <=> Biotin [extracellular space] | several | - | - | -
DHPt | 4,5-dihydroxy-2,3-pentanedione [cytosol] => 4,5-dihydroxy-2,3-pentanedione [extracellular space] | several | - | - | -
IBTOLt | Isobutanol [cytosol] => Isobutanol [extracellular space] | several | - | - | -
Transport of (R)-Pantothenate | (R)-Pantothenate [extracellular space] <=> (R)-Pantothenate [cytosol] | several | - | - | -
Thiamine transprot (passive - red blood cell) | Thiamin [extracellular space] <=> Thiamin [cytosol] | several | - | - | -

Subsystem: Transport of unknown mechanism